Lysine metabolism in Staphylococcus aureus subsp aureus IS 55
Subsystem of AGORA2 Staphylococcus aureus subsp aureus IS 55, a genome-scale metabolic model of Staphylococcus aureus subsp aureus IS 55, version 2.01. It holds 8 reactions and 9 genes.

1. 4-hydroxy-tetrahydrodipicolinate synthase
   L-Aspartate 4-semialdehyde + Pyruvate <=> 4-hydroxy-tetrahydrodipicolinate + Water + proton  (cytosol)
   Genes: 904777.3.2259.peg

2. 4-hydroxy-tetrahydrodipicolinate reductase
   4-hydroxy-tetrahydrodipicolinate + proton + Nicotinamide adenine dinucleotide - reduced <=> Water + Nicotinamide adenine dinucleotide + 2,3,4,5-Tetrahydrodipicolinate  (cytosol)
   Genes: 904777.3.2258.peg

3. L,L-diaminopimelate aminotransferase (irreversible)
   L-glutamate + Water + proton + 2,3,4,5-Tetrahydrodipicolinate => LL-2,6-Diaminoheptanedioate + 2-Oxoglutarate  (cytosol)
   Genes: 904777.3.2257.peg

4. diaminopimelate epimerase, EC 5.1.1.7
   LL-2,6-Diaminoheptanedioate <=> meso-2,6-Diaminoheptanedioate  (cytosol)
   Genes: IS55_0042

5. diaminopimelate decarboxylase, EC 4.1.1.20
   meso-2,6-Diaminoheptanedioate + proton => Carbon dioxide + L-lysine  (cytosol)
   Genes: 904777.3.679_21.peg

6. lysine decarboxylase, EC 4.1.1.18
   proton + L-lysine => 1,5-Diaminopentane + Carbon dioxide  (cytosol)
   Genes: IS55_2800

7. Acetyl-L,L-diaminopimelate aminotransferase, EC 2.6.1.-
   2-Oxoglutarate + N6-Acetyl-LL-2,6-diaminoheptanedioate <=> N Acetyl L 2 amino 6 oxopimelate + L-glutamate  (cytosol)
   Genes: 904777.3.1593.peg or 904777.3.2256.peg

8. N-acetyl-L,L-diaminopimelate deacetylase irreversible
   Water + N6-Acetyl-LL-2,6-diaminoheptanedioate => LL-2,6-Diaminoheptanedioate + Acetate  (cytosol)
   Genes: 904777.3.2255_18.peg